A KEGG organism pathway
Organism: Escherichia coli O8 IAI1 (commensal) (Prokaryotes > Bacteria > Enterobacteria > Escherichia)
Projected from a reference pathway through KEGG orthologs, so not all of it need apply to this organism.

Reactions:
Trinitrotoluene => 4-Hydroxylamino-2,6-dinitrotoluene. Trinitrotoluene + 2 NADPH + 2 H+ <=> 4-Hydroxylamino-2,6-dinitrotoluene + 2 NADP+ + H2O (R08014, EC 1.-.-.-). Catalysed by nitroreductase: nfsA (ECIAI1_0890); nitroreductase / dihydropteridine reductase: nfnB (ECIAI1_0559); N-ethylmaleimide reductase: nemA (ECIAI1_1702).
2,4-Diamino-6-nitrotoluene <=> 2,4-Diamino-6-hydroxylaminotoluene (R08034, EC 1.12.99.6). Catalysed by hydrogenase large subunit: hyaB (ECIAI1_1014), hybC (ECIAI1_3143); hydrogenase small subunit: hyaA (ECIAI1_1013), hybO (ECIAI1_3146).
Trinitrotoluene => 4-Hydroxylamino-2,6-dinitrotoluene. Trinitrotoluene + 2 NADH + 2 H+ <=> 4-Hydroxylamino-2,6-dinitrotoluene + 2 NAD+ + H2O (R08017, EC 1.-.-.-). Catalysed by nitroreductase: nfsA; nitroreductase / dihydropteridine reductase: nfnB; N-ethylmaleimide reductase: nemA.
Trinitrotoluene => 2-Hydroxylamino-4,6-dinitrotoluene. Trinitrotoluene + 2 NADH + 2 H+ <=> 2-Hydroxylamino-4,6-dinitrotoluene + 2 NAD+ + H2O (R08042, EC 1.-.-.-). Catalysed by nitroreductase: nfsA; nitroreductase / dihydropteridine reductase: nfnB; N-ethylmaleimide reductase: nemA.

Name of this pathway: Nitrotoluene degradation - Escherichia coli O8 IAI1 (commensal)
KEGG pathway ecr00633
Class: Metabolism > Xenobiotics biodegradation and metabolism
